Reactions with no subsystem in Streptococcus pneumoniae R6 (part 2 of 3)
Subsystem of Streptococcus pneumoniae R6 SEED model (ModelSEED/ProjectNotebooks), a genome-scale metabolic model of Streptococcus pneumoniae R6. It holds 539 reactions and 332 genes.

- 2-Methylbutyryl-CoA + ACP ⇌ CoA + 2-methylbutyryl-ACP in the cytosol. 2-methylbutanoyl-CoA:[acyl-carrier-protein] transferase (EC 2.3.1.0), encoded by peg.380.
- H+ + Malonyl-acyl-carrierprotein- + 2-methylbutyryl-ACP → CO2 + ACP + 4-methyl-3-oxo-hexanoyl-ACP in the cytosol. 4-methyl-3-oxo-hexanoyl-ACP:malonyl-[acyl-carrier-protein] C-acyltransferase (decarboxylating) (EC 2.3.1.0), encoded by peg.2118 and peg.377.
- Isovaleryl-CoA + ACP ⇌ CoA + isovaleryl-ACP in the cytosol. 3-methylbutanoyl-CoA:[acyl-carrier-protein] transferase (EC 2.3.1.0), encoded by peg.380.
- H+ + Malonyl-acyl-carrierprotein- + isovaleryl-ACP → CO2 + ACP + 5-methyl-3-oxo-hexanoyl-ACP in the cytosol. 3-methylbutanoyl-ACP:malonyl-[acyl-carrier-protein] C-acyltransferase (decarboxylating) (EC 2.3.1.0), encoded by peg.2118 and peg.377.
- CoA + 14-methyl-pentadecanoyl-ACP ⇌ fa6coa + ACP in the cytosol. 14-methyl-pentadecanoyl-ACP:[acyl-carrier-protein] transferase (EC 2.3.1.0), encoded by peg.380.
- fa6coa + 1-isohexadecanoyl-sn-glycerol 3-phosphate → CoA + 1,2-diisohexadecanoyl-sn-glycerol 3-phosphate in the cytosol. isohexadecanoyl-1-acylglycerol-3-phosphate O-acyltransferase (EC 2.3.1.51), encoded by peg.2198.
- CTP + 1,2-diisohexadecanoyl-sn-glycerol 3-phosphate ⇌ PPi + CDP-1,2-diisohexadecanoylglycerol in the cytosol. isohexadecanoyl-phosphatidate cytidylyltransferase (EC 2.7.7.41), encoded by peg.241.
- Glycerol-3-phosphate + CDP-1,2-diisohexadecanoylglycerol ⇌ CMP + Diisohexadecanoylphosphatidylglycerophosphate in the cytosol. isohexadecanoyl-CDPdiacylglycerol:sn-glycerol-3-phosphate 3-phosphatidyltransferase (EC 2.7.8.5), encoded by peg.2024.
- ATP + 1,2-Diisohexadecanoyl-sn-glycerol ⇌ ADP + 1,2-diisohexadecanoyl-sn-glycerol 3-phosphate in the cytosol. isohexadecanoyl-Diacylglycerol kinase (EC 2.7.1.107), encoded by peg.870.
- Glycerol-3-phosphate + fa6coa → CoA + 1-isohexadecanoyl-sn-glycerol 3-phosphate in the cytosol. isohexadecanoyl-glycerol-3-phosphate O-acyltransferase (EC 2.3.1.15), encoded by peg.37 and peg.755.
- CoA + 12-methyl-tridecanoyl-ACP ⇌ fa1coa + ACP in the cytosol. 12-methyl-tridecanoyl-ACP:[acyl-carrier-protein] transferase (EC 2.3.1.0), encoded by peg.380.
- Glycerol-3-phosphate + fa1coa → CoA + 1-isotetradecanoyl-sn-glycerol 3-phosphate in the cytosol. isotetradecanoyl-glycerol-3-phosphate O-acyltransferase (EC 2.3.1.15), encoded by peg.37 and peg.755.
- fa1coa + 1-isotetradecanoyl-sn-glycerol 3-phosphate → CoA + 1,2-diisotetradecanoyl-sn-glycerol 3-phosphate in the cytosol. isotetradecanoyl-1-acylglycerol-3-phosphate O-acyltransferase (EC 2.3.1.51), encoded by peg.2198.
- ATP + 1,2-Diisotetradecanoyl-sn-glycerol ⇌ ADP + 1,2-diisotetradecanoyl-sn-glycerol 3-phosphate in the cytosol. isotetradecanoyl-Diacylglycerol kinase (EC 2.7.1.107), encoded by peg.870.
- CTP + 1,2-diisotetradecanoyl-sn-glycerol 3-phosphate ⇌ PPi + CDP-1,2-diisotetradecanoylglycerol in the cytosol. isotetradecanoyl-phosphatidate cytidylyltransferase (EC 2.7.7.41), encoded by peg.241.
- Glycerol-3-phosphate + CDP-1,2-diisotetradecanoylglycerol ⇌ CMP + Diisotetradecanoylphosphatidylglycerophosphate in the cytosol. isotetradecanoyl-CDPdiacylglycerol:sn-glycerol-3-phosphate 3-phosphatidyltransferase (EC 2.7.8.5), encoded by peg.2024.
- CoA + Myristoyl-ACP ⇌ Myristoyl-CoA + ACP in the cytosol. tetradecanoyl-ACP:[acyl-carrier-protein] transferase (EC 2.3.1.1), encoded by peg.380.
- Glycerol-3-phosphate + Myristoyl-CoA → CoA + 1-tetradecanoyl-sn-glycerol 3-phosphate in the cytosol. myristoyl-glycerol-3-phosphate O-acyltransferase (EC 2.3.1.15), encoded by peg.37 and peg.755.
- Myristoyl-ACP + 1-tetradecanoyl-sn-glycerol 3-phosphate → ACP + 1,2-ditetradecanoyl-sn-glycerol 3-phosphate in the cytosol. 1-tetradecanoyl-sn-glycerol 3-phosphate O-acyltransferase (n-C14:0) (EC 2.3.1.51), encoded by peg.2198.
- CoA + hexadecanoyl-acp ⇌ Palmitoyl-CoA + ACP in the cytosol. hexadecanoyl-ACP:[acyl-carrier-protein] transferase (EC 2.3.1.2), encoded by peg.380.
- Glycerol-3-phosphate + Palmitoyl-CoA → CoA + 1-hexadecanoyl-sn-glycerol 3-phosphate in the cytosol. palmitoyl-glycerol-3-phosphate O-acyltransferase (EC 2.3.1.15), encoded by peg.37 and peg.755.
- Palmitoyl-CoA + 1-hexadecanoyl-sn-glycerol 3-phosphate → CoA + 1,2-dihexadecanoyl-sn-glycerol 3-phosphate in the cytosol. palmitoyl-1-acylglycerol-3-phosphate O-acyltransferase (EC 2.3.1.51), encoded by peg.2198.
- ATP + 1,2-Diacyl-sn-glycerol dihexadecanoyl ⇌ ADP + 1,2-dihexadecanoyl-sn-glycerol 3-phosphate in the cytosol. diacylglycerol kinase (n-C16:0) (EC 2.7.1.107), encoded by peg.870.
- CTP + 1,2-dihexadecanoyl-sn-glycerol 3-phosphate ⇌ PPi + CDP-1,2-dihexadecanoylglycerol in the cytosol. CDP-diacylglycerol synthetase (n-C16:0) (EC 2.7.7.41), encoded by peg.241.
- Glycerol-3-phosphate + CDP-1,2-dihexadecanoylglycerol ⇌ CMP + Phosphatidylglycerophosphate dihexadecanoyl in the cytosol. Phosphatidylglycerol synthase (n-C16:0) (EC 2.7.8.5), encoded by peg.2024.
- Palmitoyl-ACP + 1-hexadecanoyl-sn-glycerol 3-phosphate → ACP + 1,2-dihexadecanoyl-sn-glycerol 3-phosphate in the cytosol. 1-hexadecanoyl-sn-glycerol 3-phosphate O-acyltransferase (n-C16:0) (EC 2.3.1.51), encoded by peg.2198.
- CoA + 13-methyl-tetra-decanoyl-ACP ⇌ fa3coa + ACP in the cytosol. 13-methyl-tetra-decanoyl-ACP:[acyl-carrier-protein] transferase (EC 2.3.1.0), encoded by peg.380.
- fa3coa + 1-isopentadecanoyl-sn-glycerol 3-phosphate → CoA + 1,2-diisopentadecanoyl-sn-glycerol 3-phosphate in the cytosol. isopentadecanoyl-1-acylglycerol-3-phosphate O-acyltransferase (EC 2.3.1.51), encoded by peg.2198.
- ATP + 1,2-Diisopentadecanoyl-sn-glycerol ⇌ ADP + 1,2-diisopentadecanoyl-sn-glycerol 3-phosphate in the cytosol. isopentadecanoyl-Diacylglycerol kinase (EC 2.7.1.107), encoded by peg.870.
- CTP + 1,2-diisopentadecanoyl-sn-glycerol 3-phosphate ⇌ PPi + CDP-1,2-diisopentadecanoylglycerol in the cytosol. isopentadecanoyl-phosphatidate cytidylyltransferase (EC 2.7.7.41), encoded by peg.241.
- Glycerol-3-phosphate + CDP-1,2-diisopentadecanoylglycerol ⇌ CMP + Diisopentadecanoylphosphatidylglycerophosphate in the cytosol. isopentadecanoyl-CDPdiacylglycerol:sn-glycerol-3-phosphate 3-phosphatidyltransferase (EC 2.7.8.5), encoded by peg.2024.
- Glycerol-3-phosphate + fa3coa → CoA + 1-isopentadecanoyl-sn-glycerol 3-phosphate in the cytosol. isopentadecanoyl-glycerol-3-phosphate O-acyltransferase (EC 2.3.1.15), encoded by peg.37 and peg.755.
- CoA + 14-methyl-hexa-decanoyl-ACP ⇌ fa12coa + ACP in the cytosol. 14-methyl-hexa-decanoyl-ACP:[acyl-carrier-protein] transferase (EC 2.3.1.0), encoded by peg.380.
- fa12coa + 1-anteisoheptadecanoyl-sn-glycerol 3-phosphate → CoA + 1,2-dianteisoheptadecanoyl-sn-glycerol 3-phosphate in the cytosol. anteisoheptadecanoyl-1-acylglycerol-3-phosphate O-acyltransferase (EC 2.3.1.51), encoded by peg.2198.
- ATP + 1,2-Dianteisoheptadecanoyl-sn-glycerol ⇌ ADP + 1,2-dianteisoheptadecanoyl-sn-glycerol 3-phosphate in the cytosol. anteisoheptadecanoyl-Diacylglycerol kinase (EC 2.7.1.107), encoded by peg.870.
- CTP + 1,2-dianteisoheptadecanoyl-sn-glycerol 3-phosphate ⇌ PPi + CDP-1,2-dianteisoheptadecanoylglycerol in the cytosol. anteisoheptadecanoyl-phosphatidate cytidylyltransferase (EC 2.7.7.41), encoded by peg.241.
- Glycerol-3-phosphate + CDP-1,2-dianteisoheptadecanoylglycerol ⇌ CMP + Dianteisoheptadecanoylphosphatidylglycerophosphate in the cytosol. anteisoheptadecanoyl-CDPdiacylglycerol:sn-glycerol-3-phosphate 3-phosphatidyltransferase (EC 2.7.8.5), encoded by peg.2024.
- H2O + Dianteisoheptadecanoylphosphatidylglycerophosphate → Phosphate + H+ + Dianteisoheptadecanoylphosphatidylglycerol in the cytosol. anteisoheptadecanoyl-Phosphatidylglycerophosphate phosphohydrolase (EC 3.1.3.27), encoded by INITIAL GAP FILLING.
- 2 Dianteisoheptadecanoylphosphatidylglycerol ⇌ Glycerol + Anteisoheptadecanoylcardiolipin (B. subtilis) in the cytosol. anteisoheptadecanoyl-cardiolipin synthase, encoded by peg.2195.
- 2 Diisohexadecanoylphosphatidylglycerol ⇌ Glycerol + Isohexadecanoylcardiolipin (B. subtilis) in the cytosol. isohexadecanoyl-cardiolipin synthase, encoded by peg.2195.
- 2 Dianteisopentadecanoylphosphatidylglycerol ⇌ Glycerol + Anteisopentadecanoylcardiolipin (B. subtilis) in the cytosol. anteisopentadecanoyl-cardiolipin synthase, encoded by peg.2195.
- 2 Diisopentadecanoylphosphatidylglycerol ⇌ Glycerol + Isopentadecanoylcardiolipin (B. subtilis) in the cytosol. isopentadecanoyl-cardiolipin synthase, encoded by peg.2195.
- 2 Phosphatidylglycerol dioctadecanoyl ⇌ Glycerol + Stearoylcardiolipin (B. subtilis) in the cytosol. stearoyl-cardiolipin synthase, encoded by peg.2195.
- 2 Diisotetradecanoylphosphatidylglycerol ⇌ Glycerol + Isotetradecanoylcardiolipin (B. subtilis) in the cytosol. isotetradecanoyl-cardiolipin synthase, encoded by peg.2195.
- Glycerol [cytosol] ⇌ Glycerol [extracellular]. glycerol transport in/out via diffusion reversible, encoded by peg.1985.
- 2 Phosphatidylglycerol ditetradecanoyl ⇌ Glycerol + Myristoylcardiolipin (B. subtilis) in the cytosol. myristoyl-cardiolipin synthase, encoded by peg.2195.
- 2 Phosphatidylglycerol dihexadecanoyl ⇌ Glycerol + Palmitoylcardiolipin (B. subtilis) in the cytosol. palmitoyl-cardiolipin synthase, encoded by peg.2195.
- Glycerol-3-phosphate + fa12coa → CoA + 1-anteisoheptadecanoyl-sn-glycerol 3-phosphate in the cytosol. anteisoheptadecanoyl-glycerol-3-phosphate O-acyltransferase (EC 2.3.1.15), encoded by peg.37 and peg.755.
- CoA + 12-methyl-tetra-decanoyl-ACP ⇌ fa4coa + ACP in the cytosol. 12-methyl-tetra-decanoyl-ACP:[acyl-carrier-protein] transferase (EC 2.3.1.0), encoded by peg.380.
- Glycerol-3-phosphate + fa4coa → CoA + 1-anteisopentadecanoyl-sn-glycerol 3-phosphate in the cytosol. anteisopentadecanoyl-glycerol-3-phosphate O-acyltransferase (EC 2.3.1.15), encoded by peg.37 and peg.755.
- fa4coa + 1-anteisopentadecanoyl-sn-glycerol 3-phosphate → CoA + 1,2-dianteisopentadecanoyl-sn-glycerol 3-phosphate in the cytosol. anteisopentadecanoyl-1-acylglycerol-3-phosphate O-acyltransferase (EC 2.3.1.51), encoded by peg.2198.
- ATP + 1,2-Dianteisopentadecanoyl-sn-glycerol ⇌ ADP + 1,2-dianteisopentadecanoyl-sn-glycerol 3-phosphate in the cytosol. anteisopentadecanoyl-Diacylglycerol kinase (EC 2.7.1.107), encoded by peg.870.
- CTP + 1,2-dianteisopentadecanoyl-sn-glycerol 3-phosphate ⇌ PPi + CDP-1,2-dianteisopentadecanoylglycerol in the cytosol. anteisopentadecanoyl-phosphatidate cytidylyltransferase (EC 2.7.7.41), encoded by peg.241.
- Glycerol-3-phosphate + CDP-1,2-dianteisopentadecanoylglycerol ⇌ CMP + Dianteisopentadecanoylphosphatidylglycerophosphate in the cytosol. anteisopentadecanoyl-CDPdiacylglycerol:sn-glycerol-3-phosphate 3-phosphatidyltransferase (EC 2.7.8.5), encoded by peg.2024.
- CoA + 15-methyl-hexa-decanoyl-ACP ⇌ fa11coa + ACP in the cytosol. 15-methyl-hexa-decanoyl-ACP:[acyl-carrier-protein] transferase (EC 2.3.1.0), encoded by peg.380.
- Glycerol-3-phosphate + fa11coa → CoA + 1-isoheptadecanoyl-sn-glycerol 3-phosphate in the cytosol. isoheptadecanoyl-glycerol-3-phosphate O-acyltransferase (EC 2.3.1.15), encoded by peg.37 and peg.755.
- CoA + Octodecanoyl-ACP ⇌ strcoa + ACP in the cytosol. stearyl-ACP:[acyl-carrier-protein] transferase (EC 2.3.1.3), encoded by peg.380.
- strcoa + 1-octadecanoyl-sn-glycerol 3-phosphate → CoA + 1,2-dioctadecanoyl-sn-glycerol 3-phosphate in the cytosol. stearoyl-1-acylglycerol-3-phosphate O-acyltransferase (EC 2.3.1.51), encoded by peg.2198.
- CTP + 1,2-dioctadecanoyl-sn-glycerol 3-phosphate ⇌ PPi + CDP-1,2-dioctadecanoylglycerol in the cytosol. CDP-diacylglycerol synthetase (n-C18:0) (EC 2.7.7.41), encoded by peg.241.
- Glycerol-3-phosphate + CDP-1,2-dioctadecanoylglycerol ⇌ CMP + Phosphatidylglycerophosphate dioctadecanoyl in the cytosol. Phosphatidylglycerol synthase (n-C18:0) (EC 2.7.8.5), encoded by peg.2024.
- H2O + Phosphatidylglycerophosphate dioctadecanoyl → Phosphate + H+ + Phosphatidylglycerol dioctadecanoyl in the cytosol. phosphatidylglycerol phosphate phosphatase (n-C18:0) (EC 3.1.3.27), encoded by GAP FILLING.
- ATP + 1,2-Diacyl-sn-glycerol dioctadecanoyl ⇌ ADP + 1,2-dioctadecanoyl-sn-glycerol 3-phosphate in the cytosol. diacylglycerol kinase (n-C18:0) (EC 2.7.1.107), encoded by peg.870.
- Glycerol-3-phosphate + strcoa → CoA + 1-octadecanoyl-sn-glycerol 3-phosphate in the cytosol. stearoyl-glycerol-3-phosphate O-acyltransferase (EC 2.3.1.15), encoded by peg.37 and peg.755.
- Octadecanoyl-ACP + 1-octadecanoyl-sn-glycerol 3-phosphate → ACP + 1,2-dioctadecanoyl-sn-glycerol 3-phosphate in the cytosol. 1-octadecanoyl-sn-glycerol 3-phosphate O-acyltransferase (n-C18:0) (EC 2.3.1.51), encoded by peg.2198.
- CTP + 1,2-ditetradecanoyl-sn-glycerol 3-phosphate ⇌ PPi + CDP-1,2-ditetradecanoylglycerol in the cytosol. CDP-diacylglycerol synthetase (n-C14:0) (EC 2.7.7.41), encoded by peg.241.
- Glycerol-3-phosphate + CDP-1,2-ditetradecanoylglycerol ⇌ CMP + Phosphatidylglycerophosphate ditetradecanoyl in the cytosol. Phosphatidylglycerol synthase (n-C14:0) (EC 2.7.8.5), encoded by peg.2024.
- ATP + 1,2-Diacyl-sn-glycerol ditetradecanoyl ⇌ ADP + 1,2-ditetradecanoyl-sn-glycerol 3-phosphate in the cytosol. diacylglycerol kinase (n-C14:0) (EC 2.7.1.107), encoded by peg.870.
- Myristoyl-CoA + 1-tetradecanoyl-sn-glycerol 3-phosphate → CoA + 1,2-ditetradecanoyl-sn-glycerol 3-phosphate in the cytosol. myristoyl-1-acylglycerol-3-phosphate O-acyltransferase (EC 2.3.1.51), encoded by peg.2198.
- NADPH + H+ + 5-methyl-3-oxo-hexanoyl-ACP ⇌ NADP + 5-methyl-3-hydroxy-hexanoyl-ACP in the cytosol. 5-methyl-3-oxo-hexanoyl-ACP:NADP+ oxidoreductase (EC 1.1.1.0), encoded by peg.381.
- 5-methyl-3-hydroxy-hexanoyl-ACP ⇌ H2O + 5-methyl-trans-hex-2-enoyl-ACP in the cytosol. 5-methyl-3-hydroxy-hexanoyl-ACP hydro-lyase (EC 4.2.1.0), encoded by peg.384.
- NADPH + H+ + 5-methyl-trans-hex-2-enoyl-ACP → NADP + 5-methyl-hexanoyl-ACP in the cytosol. 5-methyl-trans-hex-2-enoyl-ACP:NADP+ oxidoreductase (A-specific) (EC 1.3.1.0), encoded by GAP FILLING.
- H+ + Malonyl-acyl-carrierprotein- + 5-methyl-hexanoyl-ACP → CO2 + ACP + 7-methyl-3-oxo-octanoyl-ACP in the cytosol. 5-methyl-hexanoyl-ACP:malonyl-[acyl-carrier-protein] C-acyltransferase (decarboxylating) (EC 2.3.1.0), encoded by peg.2118 and peg.377.
- NADPH + H+ + 7-methyl-3-oxo-octanoyl-ACP ⇌ NADP + 7-methyl-3-hydroxy-octanoyl-ACP in the cytosol. 7-methyl-3-oxo-octanoyl-ACP:NADP+ oxidoreductase (EC 1.1.1.0), encoded by peg.381.
- 7-methyl-3-hydroxy-octanoyl-ACP ⇌ H2O + 7-methyl-trans-oct-2-enoyl-ACP in the cytosol. 7-methyl-3-hydroxy-octanoyl-ACP hydro-lyase (EC 4.2.1.0), encoded by peg.384.
- NADPH + H+ + 7-methyl-trans-oct-2-enoyl-ACP → NADP + 7-methyl-octanoyl-ACP in the cytosol. 7-methyl-trans-oct-2-enoyl-ACP:NADP+ oxidoreductase (A-specific) (EC 1.3.1.0), encoded by GAP FILLING.
- H+ + Malonyl-acyl-carrierprotein- + 7-methyl-octanoyl-ACP → CO2 + ACP + 9-methyl-3-oxo-decanoyl-ACP in the cytosol. 7-methyl-octanoyl-ACP:malonyl-[acyl-carrier-protein] C-acyltransferase (decarboxylating) (EC 2.3.1.0), encoded by peg.2118 and peg.377.
- NADPH + H+ + 9-methyl-3-oxo-decanoyl-ACP ⇌ NADP + 9-methyl-3-hydroxy-decanoyl-ACP in the cytosol. 9-methyl-3-oxo-decanoyl-ACP:NADP+ oxidoreductase (EC 1.1.1.0), encoded by peg.381.
- 9-methyl-3-hydroxy-decanoyl-ACP ⇌ H2O + 9-methyl-trans-dec-2-enoyl-ACP in the cytosol. 9-methyl-3-hydroxy-decanoyl-ACP hydro-lyase (EC 4.2.1.0), encoded by peg.384.
- NADH + H+ + 9-methyl-trans-dec-2-enoyl-ACP → NAD + 9-methyl-decanoyl-ACP in the cytosol. 9-methyl-trans-dec-2-enoyl-ACP:NAD+ oxidoreductase (A-specific) (EC 1.3.1.0), encoded by GAP FILLING.
- H+ + Malonyl-acyl-carrierprotein- + 9-methyl-decanoyl-ACP → CO2 + ACP + 11-methyl-3-oxo-dodecanoyl-ACP in the cytosol. 9-methyl-decanoyl-ACP:malonyl-[acyl-carrier-protein] C-acyltransferase (decarboxylating) (EC 2.3.1.0), encoded by peg.2118 and peg.377.
- NADPH + H+ + 11-methyl-3-oxo-dodecanoyl-ACP ⇌ NADP + 11-methyl-3-hydroxy-dodecanoyl-ACP in the cytosol. 11-methyl-3-oxo-dodecanoyl-ACP:NADP+ oxidoreductase (EC 1.1.1.0), encoded by peg.381.
- 11-methyl-3-hydroxy-dodecanoyl-ACP ⇌ H2O + 11-methyl-trans-dodec-2-enoyl-ACP in the cytosol. 11-methyl-3-hydroxy-dodecanoyl-ACP hydro-lyase (EC 4.2.1.0), encoded by peg.384.
- NADPH + H+ + 11-methyl-trans-dodec-2-enoyl-ACP → NADP + 11-methyl-dodecanoyl-ACP in the cytosol. 11-methyl-trans-dodec-2-enoyl-ACP:NADP+ oxidoreductase (A-specific) (EC 1.3.1.0), encoded by GAP FILLING.
- H+ + Malonyl-acyl-carrierprotein- + 11-methyl-dodecanoyl-ACP → CO2 + ACP + 13-methyl-3-oxo-tetra-decanoyl-ACP in the cytosol. 11-methyl-dodecanoyl-ACP:malonyl-[acyl-carrier-protein] C-acyltransferase (decarboxylating) (EC 2.3.1.0), encoded by peg.2118 and peg.377.
- NADPH + H+ + 13-methyl-3-oxo-tetra-decanoyl-ACP ⇌ NADP + 13-methyl-3-hydroxy-tetra-decanoyl-ACP in the cytosol. 13-methyl-3-oxo-tetra-decanoyl-ACP:NADP+ oxidoreductase (EC 1.1.1.0), encoded by peg.381.
- 13-methyl-3-hydroxy-tetra-decanoyl-ACP ⇌ H2O + 13-methyl-trans-tetra-dec-2-enoyl-ACP in the cytosol. 13-methyl-3-hydroxy-tetra-decanoyl-ACP hydro-lyase (EC 4.2.1.0), encoded by peg.384.
- NADPH + H+ + 13-methyl-trans-tetra-dec-2-enoyl-ACP → NADP + 13-methyl-tetra-decanoyl-ACP in the cytosol. 13-methyl-trans-tetra-dec-2-enoyl-ACP:NADP+ oxidoreductase (A-specific) (EC 1.3.1.0), encoded by GAP FILLING.
- H+ + Malonyl-acyl-carrierprotein- + 13-methyl-tetra-decanoyl-ACP → CO2 + ACP + 15-methyl-3-oxo-hexa-decanoyl-ACP in the cytosol. 13-methyl-tetra-decanoyl-ACP:malonyl-[acyl-carrier-protein] C-acyltransferase (decarboxylating) (EC 2.3.1.0), encoded by peg.2118 and peg.377.
- NADPH + H+ + 15-methyl-3-oxo-hexa-decanoyl-ACP ⇌ NADP + 15-methyl-3-hydroxy-hexa-decanoyl-ACP in the cytosol. 15-methyl-3-oxo-hexa-decanoyl-ACP:NADP+ oxidoreductase (EC 1.1.1.0), encoded by peg.381.
- 15-methyl-3-hydroxy-hexa-decanoyl-ACP ⇌ H2O + 15-methyl-trans-hexa-dec-2-enoyl-ACP in the cytosol. 15-methyl-3-hydroxy-hexa-decanoyl-ACP hydro-lyase (EC 4.2.1.0), encoded by peg.384.
- NADH + H+ + 15-methyl-trans-hexa-dec-2-enoyl-ACP → NAD + 15-methyl-hexa-decanoyl-ACP in the cytosol. 15-methyl-trans-hexa-dec-2-enoyl-ACP:NAD+ oxidoreductase (A-specific) (EC 1.3.1.0), encoded by GAP FILLING.
- NADPH + H+ + 4-methyl-3-oxo-hexanoyl-ACP ⇌ NADP + 4-methyl-3-hydroxy-hexanoyl-ACP in the cytosol. 4-methyl-3-oxo-hexanoyl-ACP:NADP+ oxidoreductase (EC 1.1.1.0), encoded by peg.381.
- 4-methyl-3-hydroxy-hexanoyl-ACP ⇌ H2O + 4-methyl-trans-hex-2-enoyl-ACP in the cytosol. 4-methyl-3-hydroxy-hexanoyl-ACP hydro-lyase (EC 4.2.1.0), encoded by peg.384.
- NADPH + H+ + 4-methyl-trans-hex-2-enoyl-ACP → NADP + 4-methyl-hexanoyl-ACP in the cytosol. 4-methyl-trans-hex-2-enoyl-ACP:NADP+ oxidoreductase (A-specific) (EC 1.3.1.0), encoded by GAP FILLING.
- H+ + Malonyl-acyl-carrierprotein- + 4-methyl-hexanoyl-ACP → CO2 + ACP + 6-methyl-3-oxo-octanoyl-ACP in the cytosol. 4-methyl-hexanoyl-ACP:malonyl-[acyl-carrier-protein] C-acyltransferase (decarboxylating) (EC 2.3.1.0), encoded by peg.2118 and peg.377.
- NADPH + H+ + 6-methyl-3-oxo-octanoyl-ACP ⇌ NADP + 6-methyl-3-hydroxy-octanoyl-ACP in the cytosol. 6-methyl-3-oxo-octanoyl-ACP:NADP+ oxidoreductase (EC 1.1.1.0), encoded by peg.381.
- 6-methyl-3-hydroxy-octanoyl-ACP ⇌ H2O + 6-methyl-trans-oct-2-enoyl-ACP in the cytosol. 6-methyl-3-hydroxy-octanoyl-ACP hydro-lyase (EC 4.2.1.0), encoded by peg.384.
- NADPH + H+ + 6-methyl-trans-oct-2-enoyl-ACP → NADP + 6-methyl-octanoyl-ACP in the cytosol. 6-methyl-trans-oct-2-enoyl-ACP:NADP+ oxidoreductase (A-specific) (EC 1.3.1.0), encoded by GAP FILLING.
- H+ + Malonyl-acyl-carrierprotein- + 6-methyl-octanoyl-ACP → CO2 + ACP + 8-methyl-3-oxo-decanoyl-ACP in the cytosol. 6-methyl-octanoyl-ACP:malonyl-[acyl-carrier-protein] C-acyltransferase (decarboxylating) (EC 2.3.1.0), encoded by peg.2118 and peg.377.
- NADPH + H+ + 8-methyl-3-oxo-decanoyl-ACP ⇌ NADP + 8-methyl-3-hydroxy-decanoyl-ACP in the cytosol. 8-methyl-3-oxo-decanoyl-ACP:NADP+ oxidoreductase (EC 1.1.1.0), encoded by peg.381.
- 8-methyl-3-hydroxy-decanoyl-ACP ⇌ H2O + 8-methyl-trans-dec-2-enoyl-ACP in the cytosol. 8-methyl-3-hydroxy-decanoyl-ACP hydro-lyase (EC 4.2.1.0), encoded by peg.384.
- NADPH + H+ + 8-methyl-trans-dec-2-enoyl-ACP → NADP + 8-methyl-decanoyl-ACP in the cytosol. 8-methyl-trans-dec-2-enoyl-ACP:NADP+ oxidoreductase (A-specific) (EC 1.3.1.0), encoded by GAP FILLING.
- H+ + Malonyl-acyl-carrierprotein- + 8-methyl-decanoyl-ACP → CO2 + ACP + 10-methyl-3-oxo-dodecanoyl-ACP in the cytosol. 8-methyl-decanoyl-ACP:malonyl-[acyl-carrier-protein] C-acyltransferase (decarboxylating) (EC 2.3.1.0), encoded by peg.2118 and peg.377.
- NADPH + H+ + 10-methyl-3-oxo-dodecanoyl-ACP ⇌ NADP + 10-methyl-3-hydroxy-dodecanoyl-ACP in the cytosol. 10-methyl-3-oxo-dodecanoyl-ACP:NADP+ oxidoreductase (EC 1.1.1.0), encoded by peg.381.
- 10-methyl-3-hydroxy-dodecanoyl-ACP ⇌ H2O + 10-methyl-trans-dodec-2-enoyl-ACP in the cytosol. 10-methyl-3-hydroxy-dodecanoyl-ACP hydro-lyase (EC 4.2.1.0), encoded by peg.384.
- NADPH + H+ + 10-methyl-trans-dodec-2-enoyl-ACP → NADP + 10-methyl-dodecanoyl-ACP in the cytosol. 10-methyl-trans-dodec-2-enoyl-ACP:NADP+ oxidoreductase (A-specific) (EC 1.3.1.0), encoded by GAP FILLING.
- H+ + Malonyl-acyl-carrierprotein- + 10-methyl-dodecanoyl-ACP → CO2 + ACP + 12-methyl-3-oxo-tetra-decanoyl-ACP in the cytosol. 10-methyl-dodecanoyl-ACP:malonyl-[acyl-carrier-protein] C-acyltransferase (decarboxylating) (EC 2.3.1.0), encoded by peg.2118 and peg.377.
- NADPH + H+ + 12-methyl-3-oxo-tetra-decanoyl-ACP ⇌ NADP + 12-methyl-3-hydroxy-tetra-decanoyl-ACP in the cytosol. 12-methyl-3-oxo-tetra-decanoyl-ACP:NADP+ oxidoreductase (EC 1.1.1.0), encoded by peg.381.
- 12-methyl-3-hydroxy-tetra-decanoyl-ACP ⇌ H2O + 12-methyl-trans-tetra-dec-2-enoyl-ACP in the cytosol. 12-methyl-3-hydroxy-tetra-decanoyl-ACP hydro-lyase (EC 4.2.1.0), encoded by peg.384.
- NADPH + H+ + 12-methyl-trans-tetra-dec-2-enoyl-ACP → NADP + 12-methyl-tetra-decanoyl-ACP in the cytosol. 12-methyl-trans-tetra-dec-2-enoyl-ACP:NADP+ oxidoreductase (A-specific) (EC 1.3.1.0), encoded by GAP FILLING.
- H+ + Malonyl-acyl-carrierprotein- + 12-methyl-tetra-decanoyl-ACP → CO2 + ACP + 14-methyl-3-oxo-hexa-decanoyl-ACP in the cytosol. 12-methyl-tetra-decanoyl-ACP:malonyl-[acyl-carrier-protein] C-acyltransferase (decarboxylating) (EC 2.3.1.0), encoded by peg.2118 and peg.377.
- NADPH + H+ + 14-methyl-3-oxo-hexa-decanoyl-ACP ⇌ NADP + 14-methyl-3-hydroxy-hexa-decanoyl-ACP in the cytosol. 14-methyl-3-oxo-hexa-decanoyl-ACP:NADP+ oxidoreductase (EC 1.1.1.0), encoded by peg.381.
- 14-methyl-3-hydroxy-hexa-decanoyl-ACP ⇌ H2O + 14-methyl-trans-hexa-dec-2-enoyl-ACP in the cytosol. 14-methyl-3-hydroxy-hexa-decanoyl-ACP hydro-lyase (EC 4.2.1.0), encoded by peg.384.
- NADH + H+ + 14-methyl-trans-hexa-dec-2-enoyl-ACP → NAD + 14-methyl-hexa-decanoyl-ACP in the cytosol. 14-methyl-trans-hexa-dec-2-enoyl-ACP:NAD+ oxidoreductase (A-specific) (EC 1.3.1.0), encoded by GAP FILLING.
- NADPH + H+ + 4-methyl-3-oxo-pentanoyl-ACP ⇌ NADP + 4-methyl-3-hydroxy-pentanoyl-ACP in the cytosol. 4-methyl-3-oxo-pentanoyl-ACP:NADP+ oxidoreductase (EC 1.1.1.0), encoded by peg.381.
- 4-methyl-3-hydroxy-pentanoyl-ACP ⇌ H2O + 4-methyl-trans-pent-2-enoyl-ACP in the cytosol. 4-methyl-3-hydroxy-pentanoyl-ACP hydro-lyase (EC 4.2.1.0), encoded by peg.384.
- Tetradecenoyl-ACP + 1-tetradec-7-enoyl-sn-glycerol 3-phosphate → ACP + 1,2-ditetradec-7-enoyl-sn-glycerol 3-phosphate in the cytosol. 1-tetradec-7-enoyl-sn-glycerol 3-phosphate O-acyltransferase (n-C14:1) (EC 2.3.1.51), encoded by peg.2198.
- CTP + 1,2-ditetradec-7-enoyl-sn-glycerol 3-phosphate ⇌ PPi + CDP-1,2-ditetradec-7-enoylglycerol in the cytosol. CDP-diacylglycerol synthetase (n-C14:1) (EC 2.7.7.41), encoded by peg.241.
- Glycerol-3-phosphate + CDP-1,2-ditetradec-7-enoylglycerol ⇌ CMP + Phosphatidylglycerophosphate ditetradec-7-enoyl in the cytosol. Phosphatidylglycerol synthase (n-C14:1) (EC 2.7.8.5), encoded by peg.2024.
- ATP + 1,2-Diacyl-sn-glycerol ditetradec-7-enoyl ⇌ ADP + 1,2-ditetradec-7-enoyl-sn-glycerol 3-phosphate in the cytosol. diacylglycerol kinase (n-C14:1) (EC 2.7.1.107), encoded by peg.870.
- Glycerol-3-phosphate + Dodecanoyl-ACP → ACP + 1-dodecanoyl-sn-glycerol 3-phosphate in the cytosol. glycerol-3-phosphate acyltransferase (C12:0) (EC 2.3.1.15), encoded by peg.37 and peg.755.
- Dodecanoyl-ACP + 1-dodecanoyl-sn-glycerol 3-phosphate → ACP + 1,2-didodecanoyl-sn-glycerol 3-phosphate in the cytosol. 1-tetradecanoyl-sn-glycerol 3-phosphate O-acyltransferase (n-C12:0) (EC 2.3.1.51), encoded by peg.2198.
- CTP + 1,2-didodecanoyl-sn-glycerol 3-phosphate ⇌ PPi + CDP-1,2-didodecanoylglycerol in the cytosol. CDP-diacylglycerol synthetase (n-C12:0) (EC 2.7.7.41), encoded by peg.241.
- Glycerol-3-phosphate + CDP-1,2-didodecanoylglycerol ⇌ CMP + Phosphatidylglycerophosphate didodecanoyl in the cytosol. Phosphatidylglycerol synthase (n-C12:0) (EC 2.7.8.5), encoded by peg.2024.
- ATP + 1,2-Diacyl-sn-glycerol didodecanoyl ⇌ ADP + 1,2-didodecanoyl-sn-glycerol 3-phosphate in the cytosol. diacylglycerol kinase (n-C12:0) (EC 2.7.1.107), encoded by peg.870.
- Glycerol-3-phosphate + CDP-1,2-dihexadec-9-enoylglycerol ⇌ CMP + Phosphatidylglycerophosphate dihexadec-9-enoyl in the cytosol. Phosphatidylglycerol synthase (n-C16:1) (EC 2.7.8.5), encoded by peg.2024.
- Glycerol-3-phosphate + Octadecanoyl-ACP → ACP + 1-octadecanoyl-sn-glycerol 3-phosphate in the cytosol. glycerol-3-phosphate acyltransferase (C18:0) (EC 2.3.1.15), encoded by peg.37 and peg.755.
- Glycerol-3-phosphate + Myristoyl-ACP → ACP + 1-tetradecanoyl-sn-glycerol 3-phosphate in the cytosol. glycerol-3-phosphate acyltransferase (C14:0) (EC 2.3.1.15), encoded by peg.37 and peg.755.
- Glycerol-3-phosphate + 2-Demethylmenaquinone 8 → Glycerone-phosphate + 2-Demethylmenaquinol 8 in the cytosol. glycerol-3-phosphate dehydrogenase (demethylmenaquinone-8) (EC 1.1.99.5), encoded by peg.1986 and peg.1987.
- Glycerol-3-phosphate + CDP-1,2-dioctadec-11-enoylglycerol ⇌ CMP + Phosphatidylglycerophosphate dioctadec-11-enoyl in the cytosol. Phosphatidylglycerol synthase (n-C18:1) (EC 2.7.8.5), encoded by peg.2024.
- Glycerol-3-phosphate + Ubiquinone-8 → Glycerone-phosphate + Ubiquinol-8 in the cytosol. glycerol-3-phosphate dehydrogenase (ubiquinone-8) (EC 1.1.99.5), encoded by peg.1986 and peg.1987.
- Glycerol-3-phosphate + Hexadecenoyl-ACP → ACP + 1-hexadec-9-enoyl-sn-glycerol 3-phosphate in the cytosol. glycerol-3-phosphate acyltransferase (C16:1) (EC 2.3.1.15), encoded by peg.37 and peg.755.
- Hexadecenoyl-ACP + 1-hexadec-9-enoyl-sn-glycerol 3-phosphate → ACP + 1,2-dihexadec-9-enoyl-sn-glycerol 3-phosphate in the cytosol. 1-hexadec-7-enoyl-sn-glycerol 3-phosphate O-acyltransferase (n-C16:1) (EC 2.3.1.51), encoded by peg.2198.
- CTP + 1,2-dihexadec-9-enoyl-sn-glycerol 3-phosphate ⇌ PPi + CDP-1,2-dihexadec-9-enoylglycerol in the cytosol. CDP-diacylglycerol synthetase (n-C16:1) (EC 2.7.7.41), encoded by peg.241.
- ATP + 1,2-Diacyl-sn-glycerol dihexadec-9-enoyl ⇌ ADP + 1,2-dihexadec-9-enoyl-sn-glycerol 3-phosphate in the cytosol. diacylglycerol kinase (n-C16:1) (EC 2.7.1.107), encoded by peg.870.
- Glycerol-3-phosphate + Menaquinone 8 → Glycerone-phosphate + Menaquinol 8 in the cytosol. glycerol-3-phosphate dehydrogenase (menaquinone-8) (EC 1.1.99.5), encoded by peg.1986 and peg.1987.
- Glycerol-3-phosphate + Octadecenoyl-ACP → ACP + 1-octadec-11-enoyl-sn-glycerol 3-phosphate in the cytosol. glycerol-3-phosphate acyltransferase (C18:1) (EC 2.3.1.15), encoded by peg.37 and peg.755.
- Octadecenoyl-ACP + 1-octadec-11-enoyl-sn-glycerol 3-phosphate → ACP + 1,2-dioctadec-11-enoyl-sn-glycerol 3-phosphate in the cytosol. 1-octadec-7-enoyl-sn-glycerol 3-phosphate O-acyltransferase (n-C18:1) (EC 2.3.1.51), encoded by peg.2198.
- CTP + 1,2-dioctadec-11-enoyl-sn-glycerol 3-phosphate ⇌ PPi + CDP-1,2-dioctadec-11-enoylglycerol in the cytosol. CDP-diacylglycerol synthetase (n-C18:1) (EC 2.7.7.41), encoded by peg.241.
- ATP + 1,2-Diacyl-sn-glycerol dioctadec-11-enoyl ⇌ ADP + 1,2-dioctadec-11-enoyl-sn-glycerol 3-phosphate in the cytosol. diacylglycerol kinase (n-C18:1) (EC 2.7.1.107), encoded by peg.870.
- Glycerol-3-phosphate + Palmitoyl-ACP → ACP + 1-hexadecanoyl-sn-glycerol 3-phosphate in the cytosol. glycerol-3-phosphate acyltransferase (C16:0) (EC 2.3.1.15), encoded by peg.37 and peg.755.
- CTP + Glycerol-3-phosphate ⇌ PPi + CDPglycerol in the cytosol. CTP:sn-glycerol-3-phosphate cytidylyltransferase (EC 2.7.7.39), encoded by GAP FILLING.
- 24 CDPglycerol + Diglucosyl-1,2 distearoylglycerol ⇌ 24 CMP + Stearoyllipoteichoic acid (n=24), linked, unsubstituted in the cytosol. stearoyl-lipoteichoic acid synthesis (n=24), linked, unsubstituted (EC 2.7.8.12), encoded by INITIAL GAP FILLING.
- 24 ATP + 24 D-Alanine + Stearoyllipoteichoic acid (n=24), linked, unsubstituted → 24 PPi + 24 AMP + Stearoyllipoteichoic acid (n=24), linked, D-alanine substituted in the cytosol. stearoyl-lipoteichoic acid synthesis (n=24), unlinked, D-alanine substituted, encoded by peg.1976.
- 24 UDP-glucose + Stearoyllipoteichoic acid (n=24), linked, unsubstituted ⇌ 24 UDP + Stearoyllipoteichoic acid (n=24), linked, glucose substituted in the cytosol. stearoyl-lipoteichoic acid synthesis (n=24), linked, glucose substituted (EC 2.4.1.52), encoded by INITIAL GAP FILLING.
- 24 UDP-N-acetylglucosamine + Stearoyllipoteichoic acid (n=24), linked, unsubstituted ⇌ 24 UDP + Stearoyllipoteichoic acid (n=24), linked, N-acetyl-D-glucosamine in the cytosol. stearoyl-lipoteichoic acid synthesis (n=24), linked, N-acetylglucosamine substituted (EC 2.7.8.-), encoded by INITIAL GAP FILLING.
- 24 CDPglycerol + Diglucosyl-1,2 diisoheptadecanoylglycerol ⇌ 24 CMP + Isoheptadecanoyllipoteichoic acid (n=24), linked, unsubstituted in the cytosol. isoheptadecanoyl-lipoteichoic acid synthesis (n=24), linked, unsubstituted (EC 2.7.8.12), encoded by INITIAL GAP FILLING.
- 24 ATP + 24 D-Alanine + Isoheptadecanoyllipoteichoic acid (n=24), linked, unsubstituted → 24 PPi + 24 AMP + Isoheptadecanoyllipoteichoic acid (n=24), linked, D-alanine substituted in the cytosol. isoheptadecanoyl-lipoteichoic acid synthesis (n=24), unlinked, D-alanine substituted, encoded by peg.1976.
- 24 UDP-glucose + Isoheptadecanoyllipoteichoic acid (n=24), linked, unsubstituted ⇌ 24 UDP + Isoheptadecanoyllipoteichoic acid (n=24), linked, glucose substituted in the cytosol. isoheptadecanoyl-lipoteichoic acid synthesis (n=24), linked, glucose substituted (EC 2.4.1.52), encoded by INITIAL GAP FILLING.
- 24 UDP-N-acetylglucosamine + Isoheptadecanoyllipoteichoic acid (n=24), linked, unsubstituted ⇌ 24 UDP + Isoheptadecanoyllipoteichoic acid (n=24), linked, N-acetyl-D-glucosamine in the cytosol. isoheptadecanoyl-lipoteichoic acid synthesis (n=24), linked, N-acetylglucosamine substituted (EC 2.7.8.-), encoded by INITIAL GAP FILLING.
- 24 CDPglycerol + Diglucosyl-1,2 dianteisoheptadecanoylglycerol ⇌ 24 CMP + Anteisoheptadecanoyllipoteichoic acid (n=24), linked, unsubstituted in the cytosol. anteisoheptadecanoyl-lipoteichoic acid synthesis (n=24), linked, unsubstituted (EC 2.7.8.12), encoded by INITIAL GAP FILLING.
- 24 ATP + 24 D-Alanine + Anteisoheptadecanoyllipoteichoic acid (n=24), linked, unsubstituted → 24 PPi + 24 AMP + Anteisoheptadecanoyllipoteichoic acid (n=24), linked, D-alanine substituted in the cytosol. anteisoheptadecanoyl-lipoteichoic acid synthesis (n=24), unlinked, D-alanine substituted, encoded by peg.1976.
- 24 UDP-glucose + Anteisoheptadecanoyllipoteichoic acid (n=24), linked, unsubstituted ⇌ 24 UDP + Anteisoheptadecanoyllipoteichoic acid (n=24), linked, glucose substituted in the cytosol. anteisoheptadecanoyl-lipoteichoic acid synthesis (n=24), linked, glucose substituted (EC 2.4.1.52), encoded by INITIAL GAP FILLING.
- 24 UDP-N-acetylglucosamine + Anteisoheptadecanoyllipoteichoic acid (n=24), linked, unsubstituted ⇌ 24 UDP + Anteisoheptadecanoyllipoteichoic acid (n=24), linked, N-acetyl-D-glucosamine in the cytosol. anteisoheptadecanoyl-lipoteichoic acid synthesis (n=24), linked, N-acetylglucosamine substituted (EC 2.7.8.-), encoded by INITIAL GAP FILLING.
- ATP + 1,2-Diisoheptadecanoyl-sn-glycerol ⇌ ADP + 1,2-diisoheptadecanoyl-sn-glycerol 3-phosphate in the cytosol. isoheptadecanoyl-Diacylglycerol kinase (EC 2.7.1.107), encoded by peg.870.
- H2O [cytosol] + ATP [cytosol] + L-Arabinose [extracellular] → ADP [cytosol] + Phosphate [cytosol] + H+ [cytosol] + L-Arabinose [cytosol]. L-Arabinose-ABC transport, encoded by peg.1436 or (peg.1616 and peg.1617 and peg.1618) or (peg.1708 and peg.1709 and peg.1710).
- NADP + L-Lyxitol ⇌ NADPH + H+ + L-Arabinose in the cytosol. L-Arabitol:NADP+ 1-oxidoreductase (EC 1.1.1.21), encoded by peg.1331.
- H+ [extracellular] + XAN [extracellular] ⇌ H+ [cytosol] + XAN [cytosol]. Xanthine ion-coupled transport (EC 2.A.40.-.-), encoded by peg.1661.
- H2O [cytosol] + ATP [cytosol] + met-L-ala-L [extracellular] → ADP [cytosol] + Phosphate [cytosol] + H+ [cytosol] + met-L-ala-L [cytosol]. Dipeptide transport via ABC system (met-ala) (EC 3.A.1.5.-), encoded by peg.1190 or peg.1381 or (peg.1702 and peg.1703 and peg.1704 and peg.1705 and peg.2196) or peg.327.
- H2O [cytosol] + ATP [cytosol] + L-Glutamine [extracellular] → ADP [cytosol] + Phosphate [cytosol] + L-Glutamine [cytosol] + H+ [cytosol]. L-Glutamine-ABC transport (EC 3.6.3.21, 7.4.2.1), encoded by (peg.1120 and peg.532) or (peg.532 and peg.535 and peg.536) or (peg.532 and peg.728).
- H2O [cytosol] + ATP [cytosol] + gly-asp-L [extracellular] → ADP [cytosol] + Phosphate [cytosol] + H+ [cytosol] + gly-asp-L [cytosol]. Dipeptide transport via ABC system (gly-asp) (EC 3.6.3.23), encoded by peg.1190 or peg.1381 or (peg.1702 and peg.1703 and peg.1704 and peg.1705 and peg.2196) or peg.327.